Cardiolipin Biosynthesis CL(18:1(11Z)/20:4(5Z,8Z,11Z,14Z)/18:1(9Z)/22:5(4Z,7Z,10Z,13Z,16Z)) (SMP0094196, PW095217)

Organism: Rattus norvegicus
Category: Metabolic

Summary:
Cardiolipin (CL) is an important component of the inner mitochondrial membrane where it constitutes about 20% of the total lipid composition. It is essential for the optimal function of numerous enzymes that are involved in mitochondrial energy metabolism (Wikipedia). Cardiolipin biosynthesis occurs mainly in the mitochondria, but there also exists an alternative synthesis route for CDP-diacylglycerol that takes place in the endoplasmic reticulum. This second route may supplement this pathway. All membrane-localized enzymes are coloured dark green in the image. First, dihydroxyacetone phosphate (or glycerone phosphate) from glycolysis is used by the cytosolic enzyme glycerol-3-phosphate dehydrogenase [NAD(+)] to synthesize sn-glycerol 3-phosphate. Second, the mitochondrial outer membrane enzyme glycerol-3-phosphate acyltransferase esterifies an acyl-group to the sn-1 position of sn-glycerol 3-phosphate to form 1-acyl-sn-glycerol 3-phosphate (lysophosphatidic acid or LPA). Third, the enzyme 1-acyl-sn-glycerol-3-phosphate acyltransferase converts LPA into phosphatidic acid (PA or 1,2-diacyl-sn-glycerol 3-phosphate) by esterifying an acyl-group to the sn-2 position of the glycerol backbone. PA is then transferred to the inner mitochondrial membrane to continue cardiolipin synthesis. Fourth, magnesium-dependent phosphatidate cytidylyltransferase catalyzes the conversion of PA into CDP-diacylglycerol. Fifth, CDP-diacylglycerol--glycerol-3-phosphate 3-phosphatidyltransferase synthesizes phosphatidylglycerophosphate (PGP). Sixth, phosphatidylglycerophosphatase and protein-tyrosine phosphatase dephosphorylates PGP to form phosphatidylglycerol (PG). Last, cardiolipin synthase catalyzes the synthesis of cardiolipin by transferring a phosphatidyl group from a second CDP-diacylglycerol to PG. It requires a divalent metal cation cofactor.

Proteins:
Phosphatidate cytidylyltransferase (Cds2, G3V8W2); Phosphatidylglycerophosphatase and protein-tyrosine phosphatase 1 (Ptpmt1, G3V7B6); CDP-diacylglycerol--glycerol-3-phosphate 3-phosphatidyltransferase (Pgs1, D4A5W8); Cardiolipin synthase (CMP-forming) (Crls1, Q5U2V5); Glycerol-3-phosphate dehydrogenase [NAD(+)] (Gpd1l, D3ZAP9); Glycerol-3-phosphate acyltransferase 2, mitochondrial (Gpat2, D3ZI76); 1-acylglycerol-3-phosphate O-acyltransferase 1

Metabolites:
Arachidonyl-CoA; CDP-DG(18:1(11Z)/20:4(5Z,8Z,11Z,14Z)); CDP-DG(18:1(9Z)/22:5(4Z,7Z,10Z,13Z,16Z)); CL(18:1(11Z)/20:4(5Z,8Z,11Z,14Z)/18:1(9Z)/22:5(4Z,7Z,10Z,13Z,16Z)); Coenzyme A; Cytidine monophosphate; Cytidine triphosphate; Dihydroxyacetone phosphate; Glycerol 3-phosphate; Hydrogen Ion; LPA(18:1(11Z)/0:0); NAD; NADH; PA(18:1(11Z)/20:4(5Z,8Z,11Z,14Z)); PG(18:1(11Z)/20:4(5Z,8Z,11Z,14Z)); PGP(18:1(11Z)/20:4(5Z,8Z,11Z,14Z)); Phosphate; Pyrophosphate; Water; cis-Vaccenoyl-CoA

Reactions:
1. NADH + Dihydroxyacetone phosphate + Hydrogen Ion => NAD + Glycerol 3-phosphate; catalysed by Glycerol-3-phosphate dehydrogenase [NAD(+)], cytoplasmic (Gpd1l)
2. Glycerol 3-phosphate + cis-Vaccenoyl-CoA => Coenzyme A + LPA(18:1(11Z)/0:0); catalysed by Glycerol-3-phosphate acyltransferase 2, mitochondrial (Gpat2)
3. Arachidonyl-CoA + LPA(18:1(11Z)/0:0) => Coenzyme A + PA(18:1(11Z)/20:4(5Z,8Z,11Z,14Z)); catalysed by 1-acylglycerol-3-phosphate O-acyltransferase 1
4. Transport: PA(18:1(11Z)/20:4(5Z,8Z,11Z,14Z)) [Mitochondrial Outer Membrane] => PA(18:1(11Z)/20:4(5Z,8Z,11Z,14Z)) [Mitochondrial Inner Membrane]
5. Cytidine triphosphate + PA(18:1(11Z)/20:4(5Z,8Z,11Z,14Z)) => CDP-DG(18:1(11Z)/20:4(5Z,8Z,11Z,14Z)) + Pyrophosphate; catalysed by Phosphatidate cytidylyltransferase (Cds2); EC 2.7.7.41
6. CDP-DG(18:1(11Z)/20:4(5Z,8Z,11Z,14Z)) + Glycerol 3-phosphate => Cytidine monophosphate + PGP(18:1(11Z)/20:4(5Z,8Z,11Z,14Z)); catalysed by CDP-diacylglycerol--glycerol-3-phosphate 3-phosphatidyltransferase (Pgs1); EC 2.7.8.5
7. Water + PGP(18:1(11Z)/20:4(5Z,8Z,11Z,14Z)) => PG(18:1(11Z)/20:4(5Z,8Z,11Z,14Z)) + Phosphate; catalysed by Phosphatidylglycerophosphatase and protein-tyrosine phosphatase 1 (Ptpmt1)
8. PG(18:1(11Z)/20:4(5Z,8Z,11Z,14Z)) + CDP-DG(18:1(9Z)/22:5(4Z,7Z,10Z,13Z,16Z)) => Cytidine monophosphate + CL(18:1(11Z)/20:4(5Z,8Z,11Z,14Z)/18:1(9Z)/22:5(4Z,7Z,10Z,13Z,16Z)); catalysed by Cardiolipin synthase (CMP-forming) (Crls1)

Linked pathways:
Glycolysis via Dihydroxyacetone phosphate